Leukotriene metabolism in Homo sapiens
Subsystem of model_modified (SysBioChalmers/EnzymeConstrained_humanModels), a genome-scale metabolic model of Homo sapiens. It holds 139 reactions and 122 genes.

1. Gamma-Glutamyltransferase (HMR_1084), EC 2.3.2.2
   H+ + leukotriene C4 => 5-L-gamma-glutamyl + LTD4  (extracellular)
   Genes: GGT1 or GGT7 or GGT6
   Evidence: PMID 6122208

2. Membrane Dipeptidase (HMR_1085), EC 3.4.13.19
   H2O + LTD4 => glycine + leukotriene E4  (extracellular)
   Genes: DPEP1
   Evidence: PMID 3563417, 6293969

3. HMR_1088, EC 2.3.1.-
   CoA + H+ + N-acetyl-LTE4 <=> acetyl-CoA + leukotriene E4  (cytosol)
   Genes: ZDHHC6 or LPCAT2 or NAT14 or SH3GLB1 or ZDHHC8 or NAA10 or PORCN or PLA2G15 or YKT6 or NAT9 or NAA40 or LPCAT3 or NAA50 or NAA60 or LPGAT1 or MBOAT7 or NAT10 or ZDHHC4 or ESCO1 or LIPT1 or LPCAT1 or ZDHHC7 or ZDHHC5 or ZDHHC1 or ZDHHC12 or ZDHHC3 or ZDHHC16 or ESCO2 or MBOAT1 or LCLAT1 or NAA20 or ZDHHC24 or ZDHHC14 or ZDHHC21 or LPCAT4 or ZDHHC13 or ZDHHC20 or ZDHHC23 or ZDHHC17 or ZDHHC9 or ZDHHC11 or ZDHHC18 or ZDHHC11B or NAA80
   Evidence: PMID 9870464, 9755286, 10833489, 9526099

4. HMR_1091, EC 2.3.1.-
   CoA + H+ + N-acetyl-LTE4 <=> acetyl-CoA + leukotriene E4  (nucleus)
   Genes: ZDHHC6 or LPCAT2 or NAT14 or SH3GLB1 or ZDHHC8 or NAA10 or PORCN or PLA2G15 or YKT6 or NAT9 or NAA40 or LPCAT3 or NAA50 or NAA60 or LPGAT1 or MBOAT7 or NAT10 or ZDHHC4 or ESCO1 or LIPT1 or LPCAT1 or ZDHHC7 or ZDHHC5 or ZDHHC1 or ZDHHC12 or ZDHHC3 or ZDHHC16 or ESCO2 or MBOAT1 or LCLAT1 or NAA20 or ZDHHC24 or ZDHHC14 or ZDHHC21 or LPCAT4 or ZDHHC13 or ZDHHC20 or ZDHHC23 or ZDHHC17 or ZDHHC9 or ZDHHC11 or ZDHHC18 or ZDHHC11B or NAA80
   Evidence: PMID 9870464, 9755286, 10833489, 9526099

5. HMR_1093, EC 1.13.11.31, 1.13.11.34
   5,6-epoxytetraene + H2O + NADP+ <=> H+ + leukotriene A4 + NADPH + O2  (cytosol)
   Genes: ALOX5
   Evidence: PMID 10224163, 9870464, 11323741

6. HMR_1080, EC 3.3.2.6, 3.4.11.6
   H2O + leukotriene A4 => leukotriene B4  (cytosol)
   Genes: LTA4H or RNPEP
   Evidence: PMID 6490615, 2995393

7. HMR_1100, EC 1.1.1.184
   leukotriene B4 + NAD+ => 12-keto-LTB4 + H+ + NADH  (cytosol)
   Genes: DHRS4 or CBR1
   Evidence: PMID 9862787, 11368003, 9799565

8. HMR_1119, EC 2.5.1.18
   12-keto-LTB4 + GSH <=> 12-oxo-c-LTB3  (cytosol)
   Genes: MGST1 or GSTO2 or GSTP1 or MGST2 or GSTZ1 or MGST3 or GSTO1 or GSTA4 or GSTK1
   Evidence: PMID 8244977

9. HMR_1123, EC 1.1.1.184
   10,11-dihydro-12R-hydroxy-LTC4 + NADP+ <=> 12-oxo-c-LTB3 + H+ + NADPH  (cytosol)
   Genes: DHRS4 or CBR1
   Evidence: PMID 8244977

10. HMR_1228, EC 1.3.1.-
   12-keto-LTB4 + H+ + NADH => 10,11-dihydro-12-oxo-LTB4 + NAD+  (cytosol)
   Genes: PTGR1 or HSD17B12
   Evidence: PMID 9862787, 8244977

11. HMR_1231, EC 1.1.1.184
   10,11-dihydro-12-oxo-LTB4 + H+ + NADPH => 10,11-dihydro-LTB4 + NADP+  (cytosol)
   Genes: DHRS4 or CBR1
   Evidence: PMID 9862787, 8244977

12. HMR_1263, EC 6.2.1.3
   10,11-dihydro-LTB4-CoA + AMP + PPi <=> 10,11-dihydro-LTB4 + ATP + CoA  (cytosol)
   Genes: ACSL4 or ACSL3 or SLC27A2 or ACSL1 or ACSL5
   Evidence: PMID 9784915

13. Carbonyl Reductase (NADPH) (HMR_1280), EC 1.1.1.184
   10,11-dihydro-12-epi-LTB4 + NADP+ <=> 10,11-dihydro-12-oxo-LTB4 + H+ + NADPH  (cytosol)
   Genes: DHRS4 or CBR1

14. Leukotriene-C4 Synthase (HMR_1081), EC 4.4.1.20
   GSH + leukotriene A4 => leukotriene C4  (cytosol)
   Genes: LTC4S
   Evidence: PMID 8052639, 7937884

15. HMR_4796, EC 2.3.2.2
   H2O + leukotriene C4 => glutamate + LTD4  (cytosol)
   Genes: GGT1 or GGT7 or GGT6 or GGTLC3
   Evidence: PMID 1968061

16. HMR_1096, EC 1.13.11.31, 1.13.11.34
   H+ + leukotriene A4 + NADPH + O2 => 5,6-epoxytetraene + H2O + NADP+  (nucleus)
   Genes: ALOX5
   Evidence: PMID 10224163, 9870464, 11323741

17. HMR_1098, EC 1.1.1.-
   13,14-dihydro-15-oxo-lipoxin A4 + NADP+ <=> 15-oxo-lipoxin A4 + H+ + NADPH  (cytosol)
   Genes: HSD3B7 or DHRS2 or HTATIP2 or RDH10 or CBR4 or CTBP1 or RDH13 or BDH2 or SDR16C5 or HSD11B2 or SDR42E1 or WWOX or AKR1C1 or ADH5 or AKR1B10 or HSD17B11 or HSD17B8 or RDH14
   Evidence: PMID 10837478

18. HMR_1097, EC 1.1.1.141
   15-oxo-lipoxin A4 + H+ + NADH <=> lipoxin A4 + NAD+  (cytosol)
   Genes: HPGD

19. HMR_1099, EC 1.1.1.141
   13,14-dihydro-15-oxo-lipoxin A4 + H+ + NADPH <=> 13,14-dihydro-lipoxin A4 + NADP+  (cytosol)
   Genes: HPGD

20. HMR_1101, EC 1.1.1.184
   leukotriene B4 + NAD+ => 12-keto-LTB4 + H+ + NADH  (mitochondria)
   Genes: DHRS4 or CBR1
   Evidence: PMID 9862787, 11368003, 9799565

21. HMR_1120, EC 2.5.1.18
   12-keto-LTB4 + GSH <=> 12-oxo-c-LTB3  (mitochondria)
   Genes: MGST1 or GSTO2 or GSTP1 or MGST2 or GSTZ1 or MGST3 or GSTO1 or GSTA4 or GSTK1
   Evidence: PMID 8244977

22. HMR_1124, EC 1.1.1.184
   10,11-dihydro-12R-hydroxy-LTC4 + NADP+ <=> 12-oxo-c-LTB3 + H+ + NADPH  (mitochondria)
   Genes: DHRS4 or CBR1
   Evidence: PMID 8244977

23. HMR_1229, EC 1.3.1.-
   12-keto-LTB4 + H+ + NADH => 10,11-dihydro-12-oxo-LTB4 + NAD+  (mitochondria)
   Genes: PTGR1 or HSD17B12
   Evidence: PMID 9862787, 8244977

24. HMR_1232, EC 1.1.1.184
   10,11-dihydro-12-oxo-LTB4 + H+ + NADPH => 10,11-dihydro-LTB4 + NADP+  (mitochondria)
   Genes: DHRS4 or CBR1
   Evidence: PMID 9862787, 8244977

25. HMR_1264, EC 6.2.1.3
   10,11-dihydro-LTB4-CoA + AMP + PPi <=> 10,11-dihydro-LTB4 + ATP + CoA  (mitochondria)
   Genes: ACSL4 or ACSL3 or SLC27A2 or ACSL1 or ACSL5
   Evidence: PMID 9784915

26. HMR_1281, EC 1.1.1.184
   10,11-dihydro-12-epi-LTB4 + NADP+ <=> 10,11-dihydro-12-oxo-LTB4 + H+ + NADPH  (mitochondria)
   Genes: DHRS4 or CBR1

27. Carbonyl Reductase (NADPH) (HMR_1102), EC 1.1.1.184
   leukotriene B4 + NADP+ => 12-keto-LTB4 + H+ + NADPH  (mitochondria)
   Genes: DHRS4 or CBR1
   Evidence: PMID 7929234, 1326548

28. HMR_1103, EC 1.1.1.184
   leukotriene B4 + NAD+ => 12-keto-LTB4 + H+ + NADH  (endoplasmic reticulum)
   Genes: DHRS4 or CBR1
   Evidence: PMID 9862787, 11368003, 9799565

29. HMR_1121, EC 2.5.1.18
   12-keto-LTB4 + GSH <=> 12-oxo-c-LTB3  (endoplasmic reticulum)
   Genes: MGST1 or GSTO2 or GSTP1 or MGST2 or GSTZ1 or MGST3 or GSTO1 or GSTA4 or GSTK1
   Evidence: PMID 8244977

30. HMR_1105, EC 1.1.1.184
   leukotriene B4 + NADP+ => 12-keto-LTB4 + H+ + NADPH  (peroxisome)
   Genes: DHRS4 or CBR1
   Evidence: PMID 7929234, 1326548

31. HMR_1122, EC 2.5.1.18
   12-keto-LTB4 + GSH <=> 12-oxo-c-LTB3  (peroxisome)
   Genes: MGST1 or GSTO2 or GSTP1 or MGST2 or GSTZ1 or MGST3 or GSTO1 or GSTA4 or GSTK1
   Evidence: PMID 8244977

32. HMR_1125, EC 1.1.1.184
   10,11-dihydro-12R-hydroxy-LTC4 + NADP+ <=> 12-oxo-c-LTB3 + H+ + NADPH  (peroxisome)
   Genes: DHRS4 or CBR1
   Evidence: PMID 8244977

33. HMR_1230, EC 1.3.1.-
   12-keto-LTB4 + H+ + NADH => 10,11-dihydro-12-oxo-LTB4 + NAD+  (peroxisome)
   Genes: PTGR1 or HSD17B12
   Evidence: PMID 9862787, 8244977

34. HMR_1233, EC 1.1.1.184
   10,11-dihydro-12-oxo-LTB4 + H+ + NADPH => 10,11-dihydro-LTB4 + NADP+  (peroxisome)
   Genes: DHRS4 or CBR1
   Evidence: PMID 9862787, 8244977

35. HMR_1266, EC 6.2.1.3
   10,11-dihydro-LTB4-CoA + AMP + PPi <=> 10,11-dihydro-LTB4 + ATP + CoA  (peroxisome)
   Genes: ACSL4 or ACSL3 or SLC27A2 or ACSL1 or ACSL5
   Evidence: PMID 9784915

36. HMR_1282, EC 1.1.1.184
   10,11-dihydro-12-epi-LTB4 + NADP+ <=> 10,11-dihydro-12-oxo-LTB4 + H+ + NADPH  (peroxisome)
   Genes: DHRS4 or CBR1

37. HMR_1106, EC 1.1.1.184
   leukotriene B4 + NAD+ => 12-keto-LTB4 + H+ + NADH  (peroxisome)
   Genes: DHRS4 or CBR1
   Evidence: PMID 9862787, 11368003, 9799565

38. HMR_1116, EC 1.1.1.184
   12-oxo-10,11-dihydro-20-COOH-LTB4 + NADP+ <=> 12-oxo-20-carboxy-LTB4 + H+ + NADPH  (cytosol)
   Genes: DHRS4 or CBR1
   Evidence: PMID 8244977, 9862787

39. HMR_1117, EC 1.1.1.184
   12-oxo-10,11-dihydro-20-COOH-LTB4 + NADP+ <=> 12-oxo-20-carboxy-LTB4 + H+ + NADPH  (endoplasmic reticulum)
   Genes: DHRS4 or CBR1
   Evidence: PMID 8244977, 9862787

40. Alcohol Dehydrogenase (HMR_1129), EC 1.1.1.1
   20-OH-LTB4 + NAD+ <=> 20-oxo-LTB4 + H+ + NADH  (cytosol)
   Genes: ADH5
   Evidence: PMID 9862787, 11368003, 9799565

41. HMR_1132, EC 1.2.1.3
   20-COOH-LTB4 + 2 H+ + NADH <=> 20-oxo-LTB4 + H2O + NAD+  (cytosol)
   Genes: ALDH3A2 or ALDH2 or ALDH1B1 or ALDH9A1 or ALDH7A1
   Evidence: PMID 9799565, 9862787, 11368003

42. HMR_1130, EC 1.1.1.1
   20-OH-LTB4 + NAD+ <=> 20-oxo-LTB4 + H+ + NADH  (mitochondria)
   Genes: ADH5
   Evidence: PMID 9862787, 11368003, 9799565

43. HMR_1133, EC 1.2.1.3
   20-COOH-LTB4 + 2 H+ + NADH <=> 20-oxo-LTB4 + H2O + NAD+  (mitochondria)
   Genes: ALDH3A2 or ALDH2 or ALDH1B1 or ALDH9A1 or ALDH7A1
   Evidence: PMID 9799565, 9862787, 11368003

44. HMR_1131, EC 1.1.1.1
   20-OH-LTB4 + NAD+ <=> 20-oxo-LTB4 + H+ + NADH  (endoplasmic reticulum)
   Genes: ADH5
   Evidence: PMID 9862787, 11368003, 9799565

45. HMR_1134, EC 1.2.1.3
   20-COOH-LTB4 + 2 H+ + NADH <=> 20-oxo-LTB4 + H2O + NAD+  (endoplasmic reticulum)
   Genes: ALDH3A2 or ALDH2 or ALDH1B1 or ALDH9A1 or ALDH7A1
   Evidence: PMID 9799565, 9862787, 11368003

46. HMR_1146, EC 1.1.1.184
   5-oxo-6-trans-LTB4 + H+ + NADPH <=> 6-trans-LTB4 + NADP+  (cytosol)
   Genes: DHRS4 or CBR1
   Evidence: PMID 9694844

47. HMR_1147, EC 1.1.1.184
   5-oxo-6-trans-LTB4 + H+ + NADPH <=> 6-trans-LTB4 + NADP+  (mitochondria)
   Genes: DHRS4 or CBR1
   Evidence: PMID 9694844

48. HMR_1148, EC 1.1.1.184
   5-oxo-6-trans-LTB4 + H+ + NADPH <=> 6-trans-LTB4 + NADP+  (peroxisome)
   Genes: DHRS4 or CBR1
   Evidence: PMID 9694844

49. HMR_1149
   5-oxo-6-trans-LTB4 + H+ + NADPH <=> 6,7-dihydro-5-oxo-LTB4 + NADP+  (cytosol)
   Genes: CYP2D6 or CYP3A5 or CYP1B1 or CYP2S1 or CYP4F12 or CYP2B6 or CYP3A7-CYP3A51P

50. HMR_1153, EC 1.14.14.1
   6,7-dihydro-5-oxo-LTB4 + H+ + NADPH <=> 6,7-dihydro-LTB4 + NADP+  (cytosol)
   Genes: CYP2D6 or CYP3A5 or CYP1B1 or CYP2S1 or CYP4F12 or CYP2B6 or CYP3A7-CYP3A51P
   Evidence: PMID 9694844

51. HMR_1157, EC 6.2.1.3
   5-oxo-12(R)-hydroxy-eicosa-(8E,10E,14Z)-trienoyl-CoA + AMP + PPi <=> 6,7-dihydro-5-oxo-LTB4 + ATP + CoA  (cytosol)
   Genes: ACSL4 or ACSL3 or SLC27A2 or ACSL1 or ACSL5
   Evidence: PMID 9784915

52. HMR_1150
   5-oxo-6-trans-LTB4 + H+ + NADPH <=> 6,7-dihydro-5-oxo-LTB4 + NADP+  (mitochondria)
   Genes: CYP2D6 or CYP3A5 or CYP1B1 or CYP2S1 or CYP4F12 or CYP2B6 or CYP3A7-CYP3A51P

53. HMR_1154, EC 1.14.14.1
   6,7-dihydro-5-oxo-LTB4 + H+ + NADPH <=> 6,7-dihydro-LTB4 + NADP+  (mitochondria)
   Genes: CYP2D6 or CYP3A5 or CYP1B1 or CYP2S1 or CYP4F12 or CYP2B6 or CYP3A7-CYP3A51P
   Evidence: PMID 9694844

54. HMR_1158, EC 6.2.1.3
   5-oxo-12(R)-hydroxy-eicosa-(8E,10E,14Z)-trienoyl-CoA + AMP + PPi <=> 6,7-dihydro-5-oxo-LTB4 + ATP + CoA  (mitochondria)
   Genes: ACSL4 or ACSL3 or SLC27A2 or ACSL1 or ACSL5
   Evidence: PMID 9784915

55. HMR_1151
   5-oxo-6-trans-LTB4 + H+ + NADPH <=> 6,7-dihydro-5-oxo-LTB4 + NADP+  (endoplasmic reticulum)
   Genes: CYP2D6 or CYP3A5 or CYP1B1 or CYP2S1 or CYP4F12 or CYP2B6 or CYP3A7-CYP3A51P

56. HMR_1155, EC 1.14.14.1
   6,7-dihydro-5-oxo-LTB4 + H+ + NADPH <=> 6,7-dihydro-LTB4 + NADP+  (endoplasmic reticulum)
   Genes: CYP2D6 or CYP3A5 or CYP1B1 or CYP2S1 or CYP4F12 or CYP2B6 or CYP3A7-CYP3A51P
   Evidence: PMID 9694844

57. HMR_1159, EC 6.2.1.3
   5-oxo-12(R)-hydroxy-eicosa-(8E,10E,14Z)-trienoyl-CoA + AMP + PPi <=> 6,7-dihydro-5-oxo-LTB4 + ATP + CoA  (endoplasmic reticulum)
   Genes: ACSL4 or ACSL3 or SLC27A2 or ACSL1 or ACSL5
   Evidence: PMID 9784915

58. HMR_1152
   5-oxo-6-trans-LTB4 + H+ + NADPH <=> 6,7-dihydro-5-oxo-LTB4 + NADP+  (peroxisome)
   Genes: CYP2D6 or CYP3A5 or CYP1B1 or CYP2S1 or CYP4F12 or CYP2B6 or CYP3A7-CYP3A51P

59. HMR_1156, EC 1.14.14.1
   6,7-dihydro-5-oxo-LTB4 + H+ + NADPH <=> 6,7-dihydro-LTB4 + NADP+  (peroxisome)
   Genes: CYP2D6 or CYP3A5 or CYP1B1 or CYP2S1 or CYP4F12 or CYP2B6 or CYP3A7-CYP3A51P
   Evidence: PMID 9694844

60. HMR_1160, EC 6.2.1.3
   5-oxo-12(R)-hydroxy-eicosa-(8E,10E,14Z)-trienoyl-CoA + AMP + PPi <=> 6,7-dihydro-5-oxo-LTB4 + ATP + CoA  (peroxisome)
   Genes: ACSL4 or ACSL3 or SLC27A2 or ACSL1 or ACSL5
   Evidence: PMID 9784915

61. HMR_1161, EC 1.3.3.6
   5-oxo-12(R)-hydroxy-eicosa-(8E,10E,14Z)-trienoyl-CoA + O2 => 5-oxo-12(R)-hydroxy-eicosa-(2E,8E,10E,14Z)-tetraenoyl-CoA + H2O2  (mitochondria)
   Genes: ACOX3 or ACOX1
   Evidence: PMID 7649996

62. HMR_1163, EC 4.2.1.17
   5-oxo-12(R)-hydroxy-eicosa-(2E,8E,10E,14Z)-tetraenoyl-CoA + H2O => 3(S),12(R)-dihydroxy-5-oxo-eicosa-(8E,10E,14Z)-trienoyl-CoA  (mitochondria)
   Genes: HADHA and EHHADH and ECHS1
   Evidence: PMID 7649996

63. HMR_1165, EC 1.1.1.35, 1.1.1.211
   3(S),12(R)-dihydroxy-5-oxo-eicosa-(8E,10E,14Z)-trienoyl-CoA + NAD+ => 3,5-dioxo-12(R)-hydroxy-eicosa-(8E,10E,14Z)-trienoyl-CoA + H+ + NADH  (mitochondria)
   Genes: HSD17B10 and HADHA and HADH
   Evidence: PMID 7649996

64. HMR_1167, EC 2.3.1.16, 1.1.1.211
   3,5-dioxo-12(R)-hydroxy-eicosa-(8E,10E,14Z)-trienoyl-CoA + CoA => 3-oxo-10(R)-hydroxy-octadeca-(6E,8E,12Z)-trienoyl-CoA + acetyl-CoA  (mitochondria)
   Genes: HADHA and HADHB and ACAA2
   Evidence: PMID 7649996

65. HMR_1170, EC 3.1.2.2
   3-oxo-10(R)-hydroxy-octadeca-(6E,8E,12Z)-trienoyl-CoA + H2O => 3-oxo-10(R)-hydroxy-octadeca-(6E,8E,12Z)-trienoate + CoA + H+  (mitochondria)
   Genes: ACOT7 or ACOT2 or ACOT1
   Evidence: PMID 11673457

66. HMR_1162, EC 1.3.3.6
   5-oxo-12(R)-hydroxy-eicosa-(8E,10E,14Z)-trienoyl-CoA + O2 => 5-oxo-12(R)-hydroxy-eicosa-(2E,8E,10E,14Z)-tetraenoyl-CoA + H2O2  (peroxisome)
   Genes: ACOX3 or ACOX1
   Evidence: PMID 7649996

67. HMR_1164, EC 4.2.1.17
   5-oxo-12(R)-hydroxy-eicosa-(2E,8E,10E,14Z)-tetraenoyl-CoA + H2O => 3(S),12(R)-dihydroxy-5-oxo-eicosa-(8E,10E,14Z)-trienoyl-CoA  (peroxisome)
   Genes: HADHA and EHHADH and ECI1 and ECI2
   Evidence: PMID 7649996

68. HMR_1166, EC 1.1.1.35, 1.1.1.211
   3(S),12(R)-dihydroxy-5-oxo-eicosa-(8E,10E,14Z)-trienoyl-CoA + NAD+ => 3,5-dioxo-12(R)-hydroxy-eicosa-(8E,10E,14Z)-trienoyl-CoA + H+ + NADH  (peroxisome)
   Genes: ACAA1 and EHHADH and HSD17B4
   Evidence: PMID 7649996

69. HMR_1168, EC 2.3.1.16
   3,5-dioxo-12(R)-hydroxy-eicosa-(8E,10E,14Z)-trienoyl-CoA + CoA => 3-oxo-10(R)-hydroxy-octadeca-(6E,8E,12Z)-trienoyl-CoA + acetyl-CoA  (peroxisome)
   Genes: ACAA1 and MYO5B
   Evidence: PMID 7649996

70. HMR_1171, EC 3.1.2.2
   3-oxo-10(R)-hydroxy-octadeca-(6E,8E,12Z)-trienoyl-CoA + H2O => 3-oxo-10(R)-hydroxy-octadeca-(6E,8E,12Z)-trienoate + CoA + H+  (peroxisome)
   Genes: ACOT7 or ACOT2 or ACOT1
   Evidence: PMID 11673457

71. HMR_1190, EC 1.1.1.184
   5-oxo-(6E)-12-epi-LTB4 + H+ + NADPH <=> 6-trans-12-epi-LTB4 + NADP+  (cytosol)
   Genes: DHRS4 or CBR1
   Evidence: PMID 9694844

72. HMR_1191, EC 1.1.1.184
   5-oxo-(6E)-12-epi-LTB4 + H+ + NADPH <=> 6-trans-12-epi-LTB4 + NADP+  (mitochondria)
   Genes: DHRS4 or CBR1
   Evidence: PMID 9694844

73. HMR_1192, EC 1.1.1.184
   5-oxo-(6E)-12-epi-LTB4 + H+ + NADPH <=> 6-trans-12-epi-LTB4 + NADP+  (peroxisome)
   Genes: DHRS4 or CBR1
   Evidence: PMID 9694844

74. HMR_1193, EC 1.14.14.1
   5-oxo-(6E)-12-epi-LTB4 + H+ + NADPH <=> 6,7-dihydro-5-oxo-12-epi-LTB4 + NADP+  (cytosol)
   Genes: CYP2D6 or CYP3A5 or CYP1B1 or CYP2S1 or CYP4F12 or CYP2B6 or CYP3A7-CYP3A51P
   Evidence: PMID 9694844

75. HMR_1200, EC 6.2.1.3
   5-oxo-12(S)-hydroxy-eicosa-(8E,10E,14Z)-trienoyl-CoA + AMP + PPi <=> 6,7-dihydro-5-oxo-12-epi-LTB4 + ATP + CoA  (cytosol)
   Genes: ACSL4 or ACSL3 or SLC27A2 or ACSL1 or ACSL5
   Evidence: PMID 9784915

76. HMR_1194, EC 1.14.14.1
   5-oxo-(6E)-12-epi-LTB4 + H+ + NADPH <=> 6,7-dihydro-5-oxo-12-epi-LTB4 + NADP+  (mitochondria)
   Genes: CYP2D6 or CYP3A5 or CYP1B1 or CYP2S1 or CYP4F12 or CYP2B6 or CYP3A7-CYP3A51P
   Evidence: PMID 9694844

77. HMR_1201, EC 6.2.1.3
   5-oxo-12(S)-hydroxy-eicosa-(8E,10E,14Z)-trienoyl-CoA + AMP + PPi <=> 6,7-dihydro-5-oxo-12-epi-LTB4 + ATP + CoA  (mitochondria)
   Genes: ACSL4 or ACSL3 or SLC27A2 or ACSL1 or ACSL5
   Evidence: PMID 9784915

78. HMR_1195, EC 1.14.14.1
   5-oxo-(6E)-12-epi-LTB4 + H+ + NADPH <=> 6,7-dihydro-5-oxo-12-epi-LTB4 + NADP+  (endoplasmic reticulum)
   Genes: CYP2D6 or CYP3A5 or CYP1B1 or CYP2S1 or CYP4F12 or CYP2B6 or CYP3A7-CYP3A51P
   Evidence: PMID 9694844

79. HMR_1202, EC 6.2.1.3
   5-oxo-12(S)-hydroxy-eicosa-(8E,10E,14Z)-trienoyl-CoA + AMP + PPi <=> 6,7-dihydro-5-oxo-12-epi-LTB4 + ATP + CoA  (endoplasmic reticulum)
   Genes: ACSL4 or ACSL3 or SLC27A2 or ACSL1 or ACSL5
   Evidence: PMID 9784915

80. HMR_1196, EC 1.14.14.1
   5-oxo-(6E)-12-epi-LTB4 + H+ + NADPH <=> 6,7-dihydro-5-oxo-12-epi-LTB4 + NADP+  (peroxisome)
   Genes: CYP2D6 or CYP3A5 or CYP1B1 or CYP2S1 or CYP4F12 or CYP2B6 or CYP3A7-CYP3A51P
   Evidence: PMID 9694844

81. HMR_1203, EC 6.2.1.3
   5-oxo-12(S)-hydroxy-eicosa-(8E,10E,14Z)-trienoyl-CoA + AMP + PPi <=> 6,7-dihydro-5-oxo-12-epi-LTB4 + ATP + CoA  (peroxisome)
   Genes: ACSL4 or ACSL3 or SLC27A2 or ACSL1 or ACSL5
   Evidence: PMID 9784915

82. HMR_1204, EC 1.3.3.6
   5-oxo-12(S)-hydroxy-eicosa-(8E,10E,14Z)-trienoyl-CoA + O2 => 5-oxo-12(S)-hydroxy-eicosa-(2E,8E,10E,14Z)-tetraenoyl-CoA + H2O2  (mitochondria)
   Genes: ACOX3 or ACOX1
   Evidence: PMID 7649996

83. HMR_1206, EC 4.2.1.17
   5-oxo-12(S)-hydroxy-eicosa-(2E,8E,10E,14Z)-tetraenoyl-CoA + H2O => 3(S),12(S)-dihydroxy-5-oxo-eicosa-(8E,10E,14Z)-trienoyl-CoA  (mitochondria)
   Genes: HADHA and EHHADH and ECHS1
   Evidence: PMID 7649996

84. HMR_1208, EC 1.1.1.35, 1.1.1.211
   3(S),12(S)-dihydroxy-5-oxo-eicosa-(8E,10E,14Z)-trienoyl-CoA + NAD+ => 3,5-dioxo-12(S)-hydroxy-eicosa-(8E,10E,14Z)-trienoyl-CoA + H+ + NADH  (mitochondria)
   Genes: HSD17B10 and HADHA and HADH
   Evidence: PMID 7649996

85. HMR_1210, EC 2.3.1.16, 1.1.1.211
   3,5-dioxo-12(S)-hydroxy-eicosa-(8E,10E,14Z)-trienoyl-CoA + CoA => 3-oxo-10(S)-hydroxy-octadeca-(6E,8E,12Z)-trienoyl-CoA + acetyl-CoA  (mitochondria)
   Genes: HADHA and HADHB and ACAA2
   Evidence: PMID 7649996

86. HMR_1212, EC 3.1.2.2
   3-oxo-10(S)-hydroxy-octadeca-(6E,8E,12Z)-trienoyl-CoA + H2O => 3-oxo-10(S)-hydroxy-octadeca-(6E,8E,12Z)-trienoate + CoA + H+  (mitochondria)
   Genes: ACOT7 or ACOT2 or ACOT1
   Evidence: PMID 11673457

87. HMR_1205, EC 1.3.3.6
   5-oxo-12(S)-hydroxy-eicosa-(8E,10E,14Z)-trienoyl-CoA + O2 => 5-oxo-12(S)-hydroxy-eicosa-(2E,8E,10E,14Z)-tetraenoyl-CoA + H2O2  (peroxisome)
   Genes: ACOX3 or ACOX1
   Evidence: PMID 7649996

88. HMR_1207, EC 4.2.1.17
   5-oxo-12(S)-hydroxy-eicosa-(2E,8E,10E,14Z)-tetraenoyl-CoA + H2O => 3(S),12(S)-dihydroxy-5-oxo-eicosa-(8E,10E,14Z)-trienoyl-CoA  (peroxisome)
   Genes: HADHA and EHHADH and ECI1 and ECI2
   Evidence: PMID 7649996

89. HMR_1209, EC 1.1.1.35, 1.1.1.211
   3(S),12(S)-dihydroxy-5-oxo-eicosa-(8E,10E,14Z)-trienoyl-CoA + NAD+ => 3,5-dioxo-12(S)-hydroxy-eicosa-(8E,10E,14Z)-trienoyl-CoA + H+ + NADH  (peroxisome)
   Genes: ACAA1 and EHHADH and HSD17B4
   Evidence: PMID 7649996

90. HMR_1211, EC 2.3.1.16
   3,5-dioxo-12(S)-hydroxy-eicosa-(8E,10E,14Z)-trienoyl-CoA + CoA => 3-oxo-10(S)-hydroxy-octadeca-(6E,8E,12Z)-trienoyl-CoA + acetyl-CoA  (peroxisome)
   Genes: ACAA1 and MYO5B
   Evidence: PMID 7649996

91. HMR_1213, EC 3.1.2.2
   3-oxo-10(S)-hydroxy-octadeca-(6E,8E,12Z)-trienoyl-CoA + H2O => 3-oxo-10(S)-hydroxy-octadeca-(6E,8E,12Z)-trienoate + CoA + H+  (peroxisome)
   Genes: ACOT7 or ACOT2 or ACOT1
   Evidence: PMID 11673457

92. HMR_1236, EC 1.14.13.30
   20-OH-10,11-dihydro-LTB4 + H+ + NADPH + O2 => 10,11-dihydro-20-dihydroxy-LTB4 + H2O + NADP+  (cytosol)
   Genes: CYP4F11
   Evidence: PMID 9862787, 8244977

93. HMR_1238, EC 1.14.13.30
   10,11-dihydro-20-dihydroxy-LTB4 + H+ + NADPH + O2 => 10,11-dihydro-20-trihydroxy-LTB4 + H2O + NADP+  (cytosol)
   Genes: CYP4F11
   Evidence: PMID 9862787, 8244977

94. HMR_1241
   10,11-dihydro-20-trihydroxy-LTB4 <=> 20-COOH-10,11-dihydro-LTB4 + H+ + H2O  (cytosol)

95. HMR_1244, EC 1.1.1.184
   20-COOH-10,11-dihydro-LTB4 + NADP+ => 20-COOH-LTB4 + H+ + NADPH  (cytosol)
   Genes: DHRS4 or CBR1
   Evidence: PMID 9862787, 8847485

96. HMR_1248, EC 6.2.1.3
   20-COOH-LTB4 + ATP + CoA <=> 20-CoA-20-oxo-LTB4 + AMP + PPi  (cytosol)
   Genes: ACSL4 or ACSL3 or SLC27A2 or ACSL1 or ACSL5
   Evidence: PMID 9784915

97. HMR_1245, EC 1.1.1.184
   20-COOH-10,11-dihydro-LTB4 + NADP+ => 20-COOH-LTB4 + H+ + NADPH  (mitochondria)
   Genes: DHRS4 or CBR1
   Evidence: PMID 9862787, 8847485

98. HMR_1249, EC 6.2.1.3
   20-COOH-LTB4 + ATP + CoA <=> 20-CoA-20-oxo-LTB4 + AMP + PPi  (mitochondria)
   Genes: ACSL4 or ACSL3 or SLC27A2 or ACSL1 or ACSL5
   Evidence: PMID 9784915

99. HMR_1253, EC 1.3.3.6
   20-CoA-20-oxo-LTB4 + O2 => (18E)-20-oxo-20-CoA-LTB4 + H2O2  (mitochondria)
   Genes: ACOX3 or ACOX1
   Evidence: PMID 12054595

100. HMR_1255, EC 4.2.1.17
   (18E)-20-oxo-20-CoA-LTB4 + H2O => 20-CoA-20-oxo-18r-hydroxy-LTB4  (mitochondria)
   Genes: HADHA and EHHADH and ECHS1
   Evidence: PMID 12054595

101. HMR_1257, EC 1.1.1.35, 1.1.1.211
   20-CoA-20-oxo-18r-hydroxy-LTB4 + NAD+ => 18,20-dioxo-20-CoA-LTB4 + H+ + NADH  (mitochondria)
   Genes: HSD17B10 and HADHA and HADH
   Evidence: PMID 12054595

102. HMR_1259, EC 2.3.1.16, 1.1.1.211
   18,20-dioxo-20-CoA-LTB4 + CoA => 18-CoA-18-oxo-dinor-LTB4 + acetyl-CoA  (mitochondria)
   Genes: HADHA and HADHB and ACAA2
   Evidence: PMID 12054595

103. HMR_1261, EC 3.1.2.2
   18-CoA-18-oxo-dinor-LTB4 + H2O => CoA + H+ + omega-carboxy-trinor-LTB4  (mitochondria)
   Genes: ACOT7 or ACOT2 or ACOT1
   Evidence: PMID 11673457

104. HMR_1246, EC 1.1.1.184
   20-COOH-10,11-dihydro-LTB4 + NADP+ => 20-COOH-LTB4 + H+ + NADPH  (peroxisome)
   Genes: DHRS4 or CBR1
   Evidence: PMID 9862787, 8847485

105. HMR_1251, EC 6.2.1.3
   20-COOH-LTB4 + ATP + CoA <=> 20-CoA-20-oxo-LTB4 + AMP + PPi  (peroxisome)
   Genes: ACSL4 or ACSL3 or SLC27A2 or ACSL1 or ACSL5
   Evidence: PMID 9784915

106. HMR_1254, EC 1.3.3.6
   20-CoA-20-oxo-LTB4 + O2 => (18E)-20-oxo-20-CoA-LTB4 + H2O2  (peroxisome)
   Genes: ACOX3 or ACOX1
   Evidence: PMID 12054595

107. HMR_1256, EC 4.2.1.17
   (18E)-20-oxo-20-CoA-LTB4 + H2O => 20-CoA-20-oxo-18r-hydroxy-LTB4  (peroxisome)
   Genes: HADHA and EHHADH and ECI1 and ECI2
   Evidence: PMID 12054595

108. HMR_1258, EC 1.1.1.35, 1.1.1.211
   20-CoA-20-oxo-18r-hydroxy-LTB4 + NAD+ => 18,20-dioxo-20-CoA-LTB4 + H+ + NADH  (peroxisome)
   Genes: ACAA1 and EHHADH and HSD17B4
   Evidence: PMID 12054595

109. HMR_1260, EC 2.3.1.16
   18,20-dioxo-20-CoA-LTB4 + CoA => 18-CoA-18-oxo-dinor-LTB4 + acetyl-CoA  (peroxisome)
   Genes: ACAA1 and MYO5B
   Evidence: PMID 12054595

110. HMR_1262, EC 3.1.2.2
   18-CoA-18-oxo-dinor-LTB4 + H2O => CoA + H+ + omega-carboxy-trinor-LTB4  (peroxisome)
   Genes: ACOT7 or ACOT2 or ACOT1
   Evidence: PMID 11673457

111. HMR_1250, EC 6.2.1.3
   20-COOH-LTB4 + ATP + CoA <=> 20-CoA-20-oxo-LTB4 + AMP + PPi  (endoplasmic reticulum)
   Genes: ACSL4 or ACSL3 or SLC27A2 or ACSL1 or ACSL5
   Evidence: PMID 9784915

112. HMR_1265, EC 6.2.1.3
   10,11-dihydro-LTB4-CoA + AMP + PPi <=> 10,11-dihydro-LTB4 + ATP + CoA  (endoplasmic reticulum)
   Genes: ACSL4 or ACSL3 or SLC27A2 or ACSL1 or ACSL5
   Evidence: PMID 9784915

113. HMR_1270, EC 1.3.3.6
   10,11-dihydro-LTB4-CoA + O2 => 5(S),12(R)-dihydroxy-eicosa-2,8-trans-6,14-cis-tetraenoyl-CoA + H2O2  (mitochondria)
   Genes: ACOX3 or ACOX1
   Evidence: PMID 11368003, 9862787

114. HMR_1272, EC 4.2.1.17
   5(S),12(R)-dihydroxy-eicosa-2,8-trans-6,14-cis-tetraenoyl-CoA + H2O => 3(S),5(S),12(R)-trihydroxy-eicosa-8-trans-6,14-cis-trienoyl-CoA  (mitochondria)
   Genes: HADHA and EHHADH and ECHS1
   Evidence: PMID 11368003, 9862787

115. HMR_1274, EC 1.1.1.35, 1.1.1.211
   3(S),5(S),12(R)-trihydroxy-eicosa-8-trans-6,14-cis-trienoyl-CoA + NAD+ => 3-oxo-5(S),12(R)-dihydroxy-eicosa-8-trans-6,14-cis-trienoyl-CoA + H+ + NADH  (mitochondria)
   Genes: HSD17B10 and HADHA and HADH
   Evidence: PMID 11368003, 9862787

116. HMR_1276, EC 2.3.1.16, 1.1.1.211
   3-oxo-5(S),12(R)-dihydroxy-eicosa-8-trans-6,14-cis-trienoyl-CoA + CoA => 3(S),10(R)-OH-octadeca-6-trans-4,12-cis-trienoyl-CoA + acetyl-CoA  (mitochondria)
   Genes: HADHA and HADHB and ACAA2
   Evidence: PMID 9862787, 11368003

117. HMR_1278, EC 3.1.2.2
   3(S),10(R)-OH-octadeca-6-trans-4,12-cis-trienoyl-CoA + H2O => 3(S),10(R)-OH-octadeca-6-trans-4,12-cis-trienoate + CoA + H+  (mitochondria)
   Genes: ACOT7 or ACOT2 or ACOT1
   Evidence: PMID 11673457

118. HMR_1271, EC 1.3.3.6
   10,11-dihydro-LTB4-CoA + O2 => 5(S),12(R)-dihydroxy-eicosa-2,8-trans-6,14-cis-tetraenoyl-CoA + H2O2  (peroxisome)
   Genes: ACOX3 or ACOX1
   Evidence: PMID 11368003, 9862787

119. HMR_1273, EC 4.2.1.17
   5(S),12(R)-dihydroxy-eicosa-2,8-trans-6,14-cis-tetraenoyl-CoA + H2O => 3(S),5(S),12(R)-trihydroxy-eicosa-8-trans-6,14-cis-trienoyl-CoA  (peroxisome)
   Genes: HADHA and EHHADH and ECI1 and ECI2
   Evidence: PMID 11368003, 9862787

120. HMR_1275, EC 1.1.1.35, 1.1.1.211
   3(S),5(S),12(R)-trihydroxy-eicosa-8-trans-6,14-cis-trienoyl-CoA + NAD+ => 3-oxo-5(S),12(R)-dihydroxy-eicosa-8-trans-6,14-cis-trienoyl-CoA + H+ + NADH  (peroxisome)
   Genes: ACAA1 and EHHADH and HSD17B4
   Evidence: PMID 11368003, 9862787

121. HMR_1277, EC 2.3.1.16
   3-oxo-5(S),12(R)-dihydroxy-eicosa-8-trans-6,14-cis-trienoyl-CoA + CoA => 3(S),10(R)-OH-octadeca-6-trans-4,12-cis-trienoyl-CoA + acetyl-CoA  (peroxisome)
   Genes: ACAA1 and MYO5B
   Evidence: PMID 9862787, 11368003

122. HMR_1279, EC 3.1.2.2
   3(S),10(R)-OH-octadeca-6-trans-4,12-cis-trienoyl-CoA + H2O => 3(S),10(R)-OH-octadeca-6-trans-4,12-cis-trienoate + CoA + H+  (peroxisome)
   Genes: ACOT7 or ACOT2 or ACOT1
   Evidence: PMID 11673457

123. HMR_1287, EC 1.14.13.34
   H+ + leukotriene E4 + NADPH + O2 => 20-hydroxy-LTE4 + H2O + NADP+  (peroxisome)
   Evidence: PMID 12054595

124. HMR_1288, EC 1.1.1.1
   20-hydroxy-LTE4 + NAD+ => 20-oxo-LTE4 + H+ + NADH  (peroxisome)
   Genes: ADH5
   Evidence: PMID 12054595

125. HMR_1289, EC 1.2.1.3
   20-oxo-LTE4 + H2O + NAD+ => 20-COOH-LTE4 + 2 H+ + NADH  (peroxisome)
   Genes: ALDH3A2 or ALDH2 or ALDH1B1 or ALDH9A1 or ALDH7A1
   Evidence: PMID 12054595

126. HMR_1290, EC 6.2.1.3
   20-COOH-LTE4-CoA + AMP + PPi <=> 20-COOH-LTE4 + ATP + CoA  (peroxisome)
   Genes: ACSL4 or ACSL3 or SLC27A2 or ACSL1 or ACSL5
   Evidence: PMID 9784915

127. HMR_1291, EC 1.3.3.6
   20-COOH-LTE4-CoA + O2 => (18E)-20-oxo-20-CoA-LTE4 + H2O2  (peroxisome)
   Genes: ACOX3 or ACOX1
   Evidence: PMID 12054595

128. HMR_1292, EC 4.2.1.17
   (18E)-20-oxo-20-CoA-LTE4 + H2O => 18(R)-hydroxy-20-oxo-20-CoA-LTE4  (peroxisome)
   Genes: HADHA and EHHADH and ECI1 and ECI2
   Evidence: PMID 12054595

129. HMR_1293, EC 1.1.1.35, 1.1.1.211
   18(R)-hydroxy-20-oxo-20-CoA-LTE4 + NAD+ => 20-COOH-18-oxo-LTE4-CoA + H+ + NADH  (peroxisome)
   Genes: ACAA1 and EHHADH and HSD17B4
   Evidence: PMID 12054595

130. HMR_1294, EC 2.3.1.16
   20-COOH-18-oxo-LTE4-CoA + CoA => acetyl-CoA + omega-COOH-dinor-LTE4-CoA  (peroxisome)
   Genes: ACAA1 and MYO5B
   Evidence: PMID 12054595

131. HMR_1295, EC 3.1.2.2
   18-COOH-LTE4 + CoA + H+ <=> H2O + omega-COOH-dinor-LTE4-CoA  (peroxisome)
   Genes: ACOT7 or ACOT2 or ACOT1
   Evidence: PMID 11673457

132. HMR_1296, EC 1.3.3.6
   O2 + omega-COOH-dinor-LTE4-CoA => 18-COOH-(16E)-dinor-LTE5-CoA + 7 H+  (peroxisome)
   Genes: ACOX3 or ACOX1
   Evidence: PMID 12054595

133. HMR_1297, EC 1.3.1.34
   18-COOH-(15E)-dinor-LTE4-CoA + NADP+ <=> 18-COOH-(16E)-dinor-LTE5-CoA + H+ + NADPH  (peroxisome)
   Genes: DECR1 or DECR2
   Evidence: PMID 12054595

134. HMR_1298, EC 5.3.3.8
   16e-18-oxo-18-CoA-dinor-LTE4 <=> 18-COOH-(15E)-dinor-LTE4-CoA  (peroxisome)
   Genes: HADHA and EHHADH and ECI1 and ECI2
   Evidence: PMID 12054595

135. HMR_1299, EC 4.2.1.17
   16e-18-oxo-18-CoA-dinor-LTE4 + H2O => 16(S)-hydroxy-18-oxo-18-CoA-LTE4  (peroxisome)
   Genes: HADHA and EHHADH and ECI1 and ECI2
   Evidence: PMID 12054595

136. HMR_1300, EC 1.1.1.35, 1.1.1.211
   16(S)-hydroxy-18-oxo-18-CoA-LTE4 + NAD+ => 16,18-oxo-18-CoA-dinor-LTE4 + H+ + NADH  (peroxisome)
   Genes: ACAA1 and EHHADH and HSD17B4
   Evidence: PMID 12054595

137. HMR_1301, EC 2.3.1.16
   16e-18-oxo-18-CoA-dinor-LTE4 + CoA => acetyl-CoA + 5 H+ + omega-COOH-tetranor-LTE3-CoA  (peroxisome)
   Genes: ACAA1 and MYO5B

138. HMR_1303, EC 1.3.3.6
   5 H+ + O2 + omega-COOH-tetranor-LTE3-CoA => (13E)-tetranor-16-oxo-16-CoA-LTE4 + H2O2  (peroxisome)
   Genes: ACOX3 or ACOX1

139. HMR_1304, EC 3.1.2.2
   (13E)-tetranor-16-oxo-16-CoA-LTE4 + H2O => (13E)-tetranor-16-carboxy-LTE4 + CoA + H+  (peroxisome)
   Genes: ACOT7 or ACOT2 or ACOT1
   Evidence: PMID 11673457